One subsystem of AGORA2 Bacillus mycoides AH621, a genome-scale metabolic model of Bacillus mycoides AH621, version 2.01: 4 reactions and 7 genes.

1. Adenine Phosphoribosyltransferase, EC 2.4.2.7, 2.4.2.8
   Adenine + 5-Phospho-alpha-D-ribose 1-diphosphate => AMP + Diphosphate  (cytosol)
   Genes: BCERE0007_RS20315 or WP_002015305.1

2. Guanine Phosphoribosyltransferase, EC 2.4.2.22, 2.4.2.7, 2.4.2.8
   Guanine + 5-Phospho-alpha-D-ribose 1-diphosphate => GMP + Diphosphate  (cytosol)
   Genes: BCERE0007_RS00280 or BCERE0007_RS22315

3. Hypoxanthine Phosphoribosyltransferase (Hypoxanthine), EC 2.4.2.8
   Hypoxanthine + 5-Phospho-alpha-D-ribose 1-diphosphate => IMP + Diphosphate  (cytosol)
   Genes: BCERE0007_RS00280 or BCERE0007_RS22315

4. uracil phosphoribosyltransferase, EC 2.4.2.9
   5-Phospho-alpha-D-ribose 1-diphosphate + uracil => Diphosphate + UMP  (cytosol)
   Genes: BCERE0007_RS17780 and (WP_000517533.1 or BCERE0007_RS17780 or BCERE0007_RS24585)

Genes: BCERE0007_RS20315, WP_002015305.1, BCERE0007_RS00280, BCERE0007_RS22315, BCERE0007_RS17780, WP_000517533.1, BCERE0007_RS24585

Subsystem: Nucleotide salvage pathway